One subsystem of AGORA2 Bifidobacterium animalis lactis BB 12, a genome-scale metabolic model of Bifidobacterium animalis lactis BB 12, version 2.01: 4 reactions and 6 genes.

1. Acetoacetyl Coenzyme A:Acetate Coa-Transferase, EC 6.2.1.16
   Acetoacetate + ATP + Coenzyme A → Acetoacetyl-CoA + AMP + Diphosphate  (cytosol)
   Genes: 552531.5.peg.279 or 552531.5.peg.1189 or 552531.5.peg.1275

2. 2-Oxobutanoate formate lyase, EC 2.3.1.54
   2-Oxobutanoate + Coenzyme A → Formate + Propanoyl-CoA  (cytosol)
   Genes: 552531.5.peg.1586

3. Phosphate acetyltransferase, EC 2.3.1.8
   hydrogenphosphate + Propanoyl-CoA → Coenzyme A + Propanoyl phosphate  (cytosol)
   Genes: 552531.5.peg.1473

4. Propionate kinase, EC 2.7.2.1
   ADP + Propanoyl phosphate ⇌ ATP + Propionate  (cytosol)
   Genes: 552531.5.peg.1474

Subsystem: Propanoate metabolism